Reactions with no subsystem in [Mannheimia] succiniciproducens MBEL55E (part 2 of 2)
Subsystem of KBase model GCF_000007745.1, a genome-scale metabolic model of [Mannheimia] succiniciproducens MBEL55E. It holds 200 reactions and 156 genes.

reaction | equation | compartment | EC | gene rule | PMID
rxn05406_c0: 15-methyl-3-hydroxy-hexa-decanoyl-ACP hydro-lyase | 15-methyl-3-hydroxy-hexa-decanoyl-ACP => H2O + 15-methyl-trans-hexa-dec-2-enoyl-ACP | cytosol | 4.2.1.0 | - | -
rxn05444_c0: 15-methyl-trans-hexa-dec-2-enoyl-ACP:NAD+ oxidoreductase (A-specific) | NADH + H+ + 15-methyl-trans-hexa-dec-2-enoyl-ACP => NAD + 15-methyl-hexa-decanoyl-ACP | cytosol | 1.3.1.0 | MS_RS06675 | -
rxn05360_c0: 4-methyl-3-oxo-hexanoyl-ACP:NADP+ oxidoreductase | NADPH + H+ + 4-methyl-3-oxo-hexanoyl-ACP <=> NADP + 4-methyl-3-hydroxy-hexanoyl-ACP | cytosol | 1.1.1.0 | MS_RS09740 and MS_RS08570 | -
rxn05361_c0: 4-methyl-3-hydroxy-hexanoyl-ACP hydro-lyase | 4-methyl-3-hydroxy-hexanoyl-ACP => H2O + 4-methyl-trans-hex-2-enoyl-ACP | cytosol | 4.2.1.0 | - | -
rxn05433_c0: 4-methyl-trans-hex-2-enoyl-ACP:NAD+ oxidoreductase (A-specific) | NADH + H+ + 4-methyl-trans-hex-2-enoyl-ACP => NAD + 4-methyl-hexanoyl-ACP | cytosol | 1.3.1.0 | MS_RS06675 | -
rxn05363_c0: 4-methyl-hexanoyl-ACP:malonyl-[acyl-carrier-protein] C-acyltransferase (decarboxylating) | Malonyl-acyl-carrierprotein- + 4-methyl-hexanoyl-ACP => CO2 + ACP + 6-methyl-3-oxo-octanoyl-ACP | cytosol | 2.3.1.0 | - | -
rxn05364_c0: 6-methyl-3-oxo-octanoyl-ACP:NADP+ oxidoreductase | NADPH + H+ + 6-methyl-3-oxo-octanoyl-ACP <=> NADP + 6-methyl-3-hydroxy-octanoyl-ACP | cytosol | 1.1.1.0 | MS_RS09740 and MS_RS08570 | -
rxn05365_c0: 6-methyl-3-hydroxy-octanoyl-ACP hydro-lyase | 6-methyl-3-hydroxy-octanoyl-ACP => H2O + 6-methyl-trans-oct-2-enoyl-ACP | cytosol | 4.2.1.0 | - | -
rxn05434_c0: 6-methyl-trans-oct-2-enoyl-ACP:NAD+ oxidoreductase (A-specific) | NADH + H+ + 6-methyl-trans-oct-2-enoyl-ACP => NAD + 6-methyl-octanoyl-ACP | cytosol | 1.3.1.0 | MS_RS06675 | -
rxn05367_c0: 6-methyl-octanoyl-ACP:malonyl-[acyl-carrier-protein] C-acyltransferase (decarboxylating) | Malonyl-acyl-carrierprotein- + 6-methyl-octanoyl-ACP => CO2 + ACP + 8-methyl-3-oxo-decanoyl-ACP | cytosol | 2.3.1.0 | - | -
rxn05368_c0: 8-methyl-3-oxo-decanoyl-ACP:NADP+ oxidoreductase | NADPH + H+ + 8-methyl-3-oxo-decanoyl-ACP <=> NADP + 8-methyl-3-hydroxy-decanoyl-ACP | cytosol | 1.1.1.0 | MS_RS09740 and MS_RS08570 | -
rxn05369_c0: 8-methyl-3-hydroxy-decanoyl-ACP hydro-lyase | 8-methyl-3-hydroxy-decanoyl-ACP => H2O + 8-methyl-trans-dec-2-enoyl-ACP | cytosol | 4.2.1.0 | - | -
rxn05435_c0: 8-methyl-trans-dec-2-enoyl-ACP:NAD+ oxidoreductase (A-specific) | NADH + H+ + 8-methyl-trans-dec-2-enoyl-ACP => NAD + 8-methyl-decanoyl-ACP | cytosol | 1.3.1.0 | MS_RS06675 | -
rxn05371_c0: 8-methyl-decanoyl-ACP:malonyl-[acyl-carrier-protein] C-acyltransferase (decarboxylating) | Malonyl-acyl-carrierprotein- + 8-methyl-decanoyl-ACP => CO2 + ACP + 10-methyl-3-oxo-dodecanoyl-ACP | cytosol | 2.3.1.0 | - | -
rxn05372_c0: 10-methyl-3-oxo-dodecanoyl-ACP:NADP+ oxidoreductase | NADPH + H+ + 10-methyl-3-oxo-dodecanoyl-ACP <=> NADP + 10-methyl-3-hydroxy-dodecanoyl-ACP | cytosol | 1.1.1.0 | MS_RS09740 and MS_RS08570 | -
rxn05373_c0: 10-methyl-3-hydroxy-dodecanoyl-ACP hydro-lyase | 10-methyl-3-hydroxy-dodecanoyl-ACP => H2O + 10-methyl-trans-dodec-2-enoyl-ACP | cytosol | 4.2.1.0 | - | -
rxn05436_c0: 10-methyl-trans-dodec-2-enoyl-ACP:NAD+ oxidoreductase (A-specific) | NADH + H+ + 10-methyl-trans-dodec-2-enoyl-ACP => NAD + 10-methyl-dodecanoyl-ACP | cytosol | 1.3.1.0 | MS_RS06675 | -
rxn05375_c0: 10-methyl-dodecanoyl-ACP:malonyl-[acyl-carrier-protein] C-acyltransferase (decarboxylating) | Malonyl-acyl-carrierprotein- + 10-methyl-dodecanoyl-ACP => CO2 + ACP + 12-methyl-3-oxo-tetra-decanoyl-ACP | cytosol | 2.3.1.0 | - | -
rxn05376_c0: 12-methyl-3-oxo-tetra-decanoyl-ACP:NADP+ oxidoreductase | NADPH + H+ + 12-methyl-3-oxo-tetra-decanoyl-ACP <=> NADP + 12-methyl-3-hydroxy-tetra-decanoyl-ACP | cytosol | 1.1.1.0 | MS_RS09740 and MS_RS08570 | -
rxn05377_c0: 12-methyl-3-hydroxy-tetra-decanoyl-ACP hydro-lyase | 12-methyl-3-hydroxy-tetra-decanoyl-ACP => H2O + 12-methyl-trans-tetra-dec-2-enoyl-ACP | cytosol | 4.2.1.0 | - | -
rxn05437_c0: 12-methyl-trans-tetra-dec-2-enoyl-ACP:NAD+ oxidoreductase (A-specific) | NADH + H+ + 12-methyl-trans-tetra-dec-2-enoyl-ACP => NAD + 12-methyl-tetra-decanoyl-ACP | cytosol | 1.3.1.0 | MS_RS06675 | -
rxn05379_c0: 12-methyl-tetra-decanoyl-ACP:malonyl-[acyl-carrier-protein] C-acyltransferase (decarboxylating) | Malonyl-acyl-carrierprotein- + 12-methyl-tetra-decanoyl-ACP => CO2 + ACP + 14-methyl-3-oxo-hexa-decanoyl-ACP | cytosol | 2.3.1.0 | - | -
rxn05380_c0: 14-methyl-3-oxo-hexa-decanoyl-ACP:NADP+ oxidoreductase | NADPH + H+ + 14-methyl-3-oxo-hexa-decanoyl-ACP <=> NADP + 14-methyl-3-hydroxy-hexa-decanoyl-ACP | cytosol | 1.1.1.0 | MS_RS09740 and MS_RS08570 | -
rxn05381_c0: 14-methyl-3-hydroxy-hexa-decanoyl-ACP hydro-lyase | 14-methyl-3-hydroxy-hexa-decanoyl-ACP => H2O + 14-methyl-trans-hexa-dec-2-enoyl-ACP | cytosol | 4.2.1.0 | - | -
rxn05438_c0: 14-methyl-trans-hexa-dec-2-enoyl-ACP:NAD+ oxidoreductase (A-specific) | NADH + H+ + 14-methyl-trans-hexa-dec-2-enoyl-ACP => NAD + 14-methyl-hexa-decanoyl-ACP | cytosol | 1.3.1.0 | MS_RS06675 | -
rxn10311_c0: anteisoheptadecanoyl-lipoteichoic acid synthesis (n=24), linked, N-acetylglucosamine substituted | 24 UDP-N-acetylglucosamine + Anteisoheptadecanoyllipoteichoic acid (n=24), linked, unsubstituted <=> 24 UDP + Anteisoheptadecanoyllipoteichoic acid (n=24), linked, N-acetyl-D-glucosamine | cytosol | 2.7.8.- | MS_RS04235 | -
rxn00973_c0: citrate hydroxymutase | Citrate <=> Isocitrate | cytosol | 4.2.1.3 | MS_RS10775 | -
rxn13783_c0: DNA replication | => DNA replication | cytosol | - | MS_RS04070 and MS_RS04050 and MS_RS02100 and MS_RS04080 and MS_RS10235 and MS_RS05065 and MS_RS08100 and MS_RS02260 and MS_RS02665 and MS_RS02255 and MS_RS03985 and MS_RS01525 and MS_RS06265 and MS_RS08075 and MS_RS02725 and MS_RS02685 | -
rxn12008_c0: rxn12008 | Isopentenyldiphosphate + all-trans-Heptaprenyl diphosphate => PPi + H+ + Farnesylfarnesylgeraniol | cytosol | 2.5.1.- | MS_RS07310 | -
rxn12637_c0: aminopeptidase | H2O + gly-asp-L <=> Glycine + L-Aspartate | cytosol | 3.4.13.18 | MS_RS05990 or MS_RS07060 or MS_RS04780 or MS_RS09635 or MS_RS03080 | -
rxn12846_c0: Gly-Phe aminopeptidase | H2O + Gly-Phe <=> Glycine + L-Phenylalanine | cytosol | 3.4.11.2 | MS_RS05990 or MS_RS07060 or MS_RS04780 or MS_RS09635 or MS_RS03080 | -
rxn12641_c0: aminopeptidase | H2O + L-alanylglycine <=> Glycine + L-Alanine | cytosol | 3.4.13.18 | MS_RS05990 or MS_RS07060 or MS_RS04780 or MS_RS09635 or MS_RS03080 | -
rxn12847_c0: Gly-Try aminopeptidase | H2O + Gly-Tyr <=> Glycine + L-Tyrosine | cytosol | 3.4.11.2 | MS_RS05990 or MS_RS07060 or MS_RS04780 or MS_RS09635 or MS_RS03080 | -
rxn12646_c0: aminopeptidase | H2O + Gly-Gln <=> Glycine + L-Glutamine | cytosol | 3.4.13.18 | MS_RS05990 or MS_RS07060 or MS_RS04780 or MS_RS09635 or MS_RS03080 | -
rxn12844_c0: Gly-Cys aminopeptidase | H2O + Gly-Cys <=> Glycine + L-Cysteine | cytosol | 3.4.11.2 | MS_RS05990 or MS_RS07060 or MS_RS04780 or MS_RS09635 or MS_RS03080 | -
rxn12634_c0: methionyl aminopeptidase | H2O + gly-glu-L <=> L-Glutamate + Glycine | cytosol | - | MS_RS05990 or MS_RS07060 or MS_RS04780 or MS_RS09635 or MS_RS03080 | -
rxn01210_c0: 10-Formyltetrahydrofolate:L-glutamate ligase (ADP-forming) | ATP + L-Glutamate + 10-Formyltetrahydrofolate => ADP + Phosphate + H+ + 10-Formyl-THF-L-glutamate | cytosol | 6.3.2.12, 6.3.2.17 | MS_RS05385 | -
rxn12640_c0: methionyl aminopeptidase | H2O + ala-L-glu-L <=> L-Glutamate + L-Alanine | cytosol | - | MS_RS05990 or MS_RS07060 or MS_RS04780 or MS_RS09635 or MS_RS03080 | -
rxn02339_c0: 4-Hydroxy-L-glutamate:2-oxoglutarate aminotransferase | 2-Oxoglutarate + 4-Hydroxy-L-glutamate <=> L-Glutamate + 4-Hydroxy-2-oxoglutarate | cytosol | 2.6.1.23 | MS_RS04765 | -
rxn12644_c0: methionyl aminopeptidase | H2O + ala-L-Thr-L <=> L-Alanine + L-Threonine | cytosol | - | MS_RS05990 or MS_RS07060 or MS_RS04780 or MS_RS09635 or MS_RS03080 | -
rxn12639_c0: aminopeptidase | H2O + Ala-Gln <=> L-Alanine + L-Glutamine | cytosol | 3.4.13.18 | MS_RS05990 or MS_RS07060 or MS_RS04780 or MS_RS09635 or MS_RS03080 | -
rxn12633_c0: aminopeptidase | H2O + ala-L-asp-L <=> L-Alanine + L-Aspartate | cytosol | 3.4.13.18 | MS_RS05990 or MS_RS07060 or MS_RS04780 or MS_RS09635 or MS_RS03080 | -
rxn12642_c0: aminopeptidase | H2O + Ala-His <=> L-Alanine + L-Histidine | cytosol | 3.4.13.18 | MS_RS05990 or MS_RS07060 or MS_RS04780 or MS_RS09635 or MS_RS03080 | -
rxn12636_c0: methionyl aminopeptidase | H2O + H+ + met-L-ala-L <=> L-Alanine + L-Methionine | cytosol | - | MS_RS05990 or MS_RS07060 or MS_RS04780 or MS_RS09635 or MS_RS03080 | -
rxn12635_c0: aminopeptidase | H2O + Gly-Met <=> Glycine + L-Methionine | cytosol | 3.4.13.18 | MS_RS05990 or MS_RS07060 or MS_RS04780 or MS_RS09635 or MS_RS03080 | -
rxn12845_c0: Gly-Leu aminopeptidase | H2O + Gly-Leu <=> Glycine + L-Leucine | cytosol | 3.4.11.2 | MS_RS05990 or MS_RS07060 or MS_RS04780 or MS_RS09635 or MS_RS03080 | -
rxn12645_c0: methionyl aminopeptidase | H2O + gly-asn-L <=> Glycine + L-Asparagine | cytosol | - | MS_RS05990 or MS_RS07060 or MS_RS04780 or MS_RS09635 or MS_RS03080 | -
rxn05418_c0: 8-methyl-3-oxo-nonanoyl-ACP:NADP+ oxidoreductase | NADPH + H+ + 8-methyl-3-oxo-nonanoyl-ACP <=> NADP + 8-methyl-3-hydroxy-nonanoyl-ACP | cytosol | 1.1.1.0 | MS_RS09740 and MS_RS08570 | -
rxn10060_c0: NAD kinase (dTTP) | NAD + TTP <=> NADP + H+ + dTDP | cytosol | 2.7.1.23 | MS_RS03445 | -
rxn10307_c0: palmitoyl-lipoteichoic acid synthesis (n=24), linked, N-acetylglucosamine substituted | 24 UDP-N-acetylglucosamine + Palmitoyllipoteichoic acid (n=24), linked, unsubstituted <=> 24 UDP + Palmitoyllipoteichoic acid (n=24), linked, N-acetyl-D-glucosamine | cytosol | 2.7.8.- | MS_RS04235 | -
rxn12638_c0: methionyl aminopeptidase | H2O + gly-pro-L => Glycine + L-Proline | cytosol | - | MS_RS05990 or MS_RS07060 or MS_RS04780 or MS_RS09635 or MS_RS03080 | -
rxn05248_c0: FACOAL150(anteiso) | ATP + CoA + fa4 => PPi + AMP + fa4coa | cytosol | 6.2.1.3 | MS_RS06215 and MS_RS10295 | -
rxn05461_c0: 3-Hydroxyoctodecanoyl-ACP:NADP+ oxidoreductase | NADPH + H+ + 3-Oxooctodecanoyl-ACP <=> NADP + 3-Hydroxyoctodecanoyl-ACP | cytosol | 1.1.1.0 | MS_RS09740 and MS_RS08570 | -
rxn10314_c0: anteisopentadecanoyl-lipoteichoic acid synthesis (n=24), linked, N-acetylglucosamine substituted | 24 UDP-N-acetylglucosamine + Anteisopentadecanoyllipoteichoic acid (n=24), linked, unsubstituted <=> 24 UDP + Anteisopentadecanoyllipoteichoic acid (n=24), linked, N-acetyl-D-glucosamine | cytosol | 2.7.8.- | MS_RS04235 | -
rxn05229_c0: NCAIR synthetase and NCAIR mutase | ATP + H2CO3 + AIR => ADP + Phosphate + H+ + 5'-Phosphoribosyl-4-carboxy-5-aminoimidazole | cytosol | - | MS_RS04770 and MS_RS04775 | -
rxn05450_c0: 14-methyl-trans-pentadec-2-enoyl-ACP:NAD+ oxidoreductase (A-specific) | NADH + H+ + 14-methyl-trans-pentadec-2-enoyl-ACP => NAD + 14-methyl-pentadecanoyl-ACP | cytosol | 1.3.1.0 | MS_RS06675 | -
rxn05410_c0: 4-methyl-3-oxo-pentanoyl-ACP:NADP+ oxidoreductase | NADPH + H+ + 4-methyl-3-oxo-pentanoyl-ACP <=> NADP + 4-methyl-3-hydroxy-pentanoyl-ACP | cytosol | 1.1.1.0 | MS_RS09740 and MS_RS08570 | -
rxn05422_c0: 10-methyl-3-oxo-undecanoyl-ACP:NADP+ oxidoreductase | NADPH + H+ + 10-methyl-3-oxo-undecanoyl-ACP <=> NADP + 10-methyl-3-hydroxy-undecanoyl-ACP | cytosol | 1.1.1.0 | MS_RS09740 and MS_RS08570 | -
rxn06673_c0: Acetyl-CoA:carbon-dioxide ligase (ADP-forming) | Acetyl-CoA + Carboxybiotin-carboxyl-carrier protein => Malonyl-CoA + Holo-[carboxylase] | cytosol | 6.4.1.2 | MS_RS03570 and MS_RS05390 | -
rxn05448_c0: 10-methyl-trans-undec-2-enoyl-ACP:NAD+ oxidoreductase (A-specific) | NADH + H+ + 10-methyl-trans-undec-2-enoyl-ACP => NAD + 10-methyl-undecanoyl-ACP | cytosol | 1.3.1.0 | MS_RS06675 | -
rxn05446_c0: 6-methyl-trans-hept-2-enoyl-ACP:NAD+ oxidoreductase (A-specific) | NADH + H+ + 6-methyl-trans-hept-2-enoyl-ACP => NAD + 6-methyl-heptanoyl-ACP | cytosol | 1.3.1.0 | MS_RS06675 | -
rxn09562_c0: guanylate kinase (GMP:dATP) | H+ + dATP + GMP <=> GDP + dADP | cytosol | - | MS_RS07960 | -
rxn13784_c0: RNA transcription | => RNA transcription | cytosol | - | MS_RS09235 and MS_RS08070 and MS_RS07275 and MS_RS02245 and MS_RS06580 and MS_RS01675 and MS_RS02065 and MS_RS00980 and MS_RS10505 and MS_RS00975 | -
rxn05735_c0: aldehyde dehydrogenase (aminoacetaldehyde, NAD) | H2O + NAD + Aminoacetaldehyde => NADH + Glycine + 2 H+ | cytosol | - | MS_RS09690 and MS_RS07065 | -
rxn12643_c0: aminopeptidase | H2O + Ala-Leu => L-Alanine + L-Leucine | cytosol | 3.4.13.18 | MS_RS05990 or MS_RS07060 or MS_RS04780 or MS_RS09635 or MS_RS03080 | -
rxn05251_c0: FACOAL170(anteiso) | ATP + CoA + fa12 => PPi + AMP + fa12coa | cytosol | 6.2.1.3 | MS_RS06215 and MS_RS10295 | -
rxn13782_c0: Protein biosynthesis | => Protein biosynthesis | cytosol | - | MS_RS09240 and MS_RS01555 and MS_RS03220 and MS_RS04885 and MS_RS08020 and MS_RS02185 and MS_RS07030 and MS_RS09270 and MS_RS08935 and MS_RS03720 and MS_RS08840 and MS_RS00760 and MS_RS05860 and MS_RS08880 and MS_RS08875 and MS_RS09245 and MS_RS07460 and MS_RS09290 and MS_RS09355 and MS_RS09335 and MS_RS09345 and MS_RS02070 and MS_RS09340 and MS_RS09315 and MS_RS09280 and MS_RS03260 and MS_RS02055 and MS_RS09360 and MS_RS05855 and MS_RS04820 and MS_RS06090 and MS_RS05035 and MS_RS07300 and MS_RS09255 and MS_RS00970 and MS_RS08080 and MS_RS09310 and MS_RS01600 and MS_RS06605 and MS_RS02095 and MS_RS02300 and MS_RS00765 and MS_RS02195 and MS_RS05640 and MS_RS07305 and MS_RS10600 and MS_RS09365 and MS_RS02885 and MS_RS09300 and MS_RS00965 and MS_RS09265 and MS_RS09275 and MS_RS09350 and MS_RS04880 and MS_RS10025 and MS_RS08775 and MS_RS04870 and MS_RS00960 and MS_RS02250 and MS_RS09320 and MS_RS08550 and MS_RS09230 and MS_RS09330 and MS_RS09250 and MS_RS09285 and MS_RS09295 and MS_RS07090 and MS_RS09305 and MS_RS02200 and MS_RS09325 and MS_RS08920 and MS_RS08045 and MS_RS05040 | -
rxn05430_c0: 14-methyl-3-oxo-pentadecanoyl-ACP:NADP+ oxidoreductase | NADPH + H+ + 14-methyl-3-oxo-pentadecanoyl-ACP <=> NADP + 14-methyl-3-hydroxy-pentadecanoyl-ACP | cytosol | 1.1.1.0 | MS_RS09740 and MS_RS08570 | -
rxn00137_c0: Adenosine 3',5'-bisphosphate 3'-phosphohydrolase | H2O + Adenosine 3-5-bisphosphate => Phosphate + AMP | cytosol | 3.1.3.7 | MS_RS00080 | -
rxn02187_c0: 2-Acetolactate methylmutase | ALCTT <=> 2-Oxo-3-hydroxyisovalerate | cytosol | 5.4.99.3 | MS_RS00200 | -
rxn10313_c0: isopentadecanoyl-lipoteichoic acid synthesis (n=24), linked, N-acetylglucosamine substituted | 24 UDP-N-acetylglucosamine + Isopentadecanoyllipoteichoic acid (n=24), linked, unsubstituted <=> 24 UDP + Isopentadecanoyllipoteichoic acid (n=24), linked, N-acetyl-D-glucosamine | cytosol | 2.7.8.- | MS_RS04235 | -
rxn04132_c0: rxn04132 | H2O + 5-Hydroxyisourate => CO2 + H+ + (R)-Allantoin | cytosol | - | - | -
rxn00559_c0: D-mannose-6-phosphate aldose-ketose-isomerase | D-mannose-6-phosphate <=> D-fructose-6-phosphate | cytosol | 5.3.1.8 | MS_RS02850 | -
rxn00547_c0: ATP:D-fructose 6-phosphotransferase | ATP + D-Fructose <=> ADP + H+ + D-fructose-6-phosphate | cytosol | 2.7.1.1, 2.7.1.4 | MS_RS05645 | -
rxn00558_c0: D-glucose-6-phosphate aldose-ketose-isomerase | D-glucose-6-phosphate <=> D-fructose-6-phosphate | cytosol | 5.3.1.9 | MS_RS05415 | -
rxn10310_c0: isoheptadecanoyl-lipoteichoic acid synthesis (n=24), linked, N-acetylglucosamine substituted | 24 UDP-N-acetylglucosamine + Isoheptadecanoyllipoteichoic acid (n=24), linked, unsubstituted <=> 24 UDP + Isoheptadecanoyllipoteichoic acid (n=24), linked, N-acetyl-D-glucosamine | cytosol | 2.7.8.- | MS_RS04235 | -
rxn05247_c0: FACOAL140(ISO) | ATP + CoA + fa1 => PPi + AMP + fa1coa | cytosol | 6.2.1.3 | MS_RS06215 and MS_RS10295 | -
rxn09978_c0: beta-glucosidase (methyl-alpha-D-glucoside) | H2O + alpha-Methyl-D-glucoside <=> D-Glucose + Methanol | cytosol | 3.2.1.21 | MS_RS06385 | -
rxn00223_c0: D-glucose aldose-ketose-isomerase | D-Glucose <=> D-Fructose | cytosol | 5.3.1.5 | MS_RS10795 | -
rxn09979_c0: beta-glucosidase | H2O + beta-Methylglucoside <=> D-Glucose + Methanol | cytosol | 3.2.1.21 | MS_RS06385 | -
rxn11932_c0: Nitrous-oxide:(acceptor) oxidoreductase (NO-forming) | Quinol + 2 NO <=> H2O + Chinone + Nitrous oxide | cytosol | 1.7.99.7 | MS_RS01335 and MS_RS01340 | -
rxn05445_c0: 4-methyl-trans-pent-2-enoyl-ACP:NAD+ oxidoreductase (A-specific) | NADH + H+ + 4-methyl-trans-pent-2-enoyl-ACP => NAD + 4-methyl-pentanoyl-ACP | cytosol | 1.3.1.0 | MS_RS06675 | -
rxn05449_c0: 12-methyl-trans-tridec-2-enoyl-ACP:NAD+ oxidoreductase (A-specific) | NADH + H+ + 12-methyl-trans-tridec-2-enoyl-ACP => NAD + 12-methyl-tridecanoyl-ACP | cytosol | 1.3.1.0 | MS_RS06675 | -
rxn10202_c0: glycerol-3-phosphate: acyl-coa acyltransferase (16:0) | H+ + Glycerol-3-phosphate + Palmitoyl-CoA => CoA + 1-hexadecanoyl-sn-glycerol 3-phosphate | cytosol | 2.3.1.15 | MS_RS03460 or (MS_RS08555 and MS_RS08360) | -
rxn10211_c0: palmitoyl-1-acylglycerol-3-phosphate O-acyltransferase | Palmitoyl-CoA + 1-hexadecanoyl-sn-glycerol 3-phosphate => CoA + 1,2-dihexadecanoyl-sn-glycerol 3-phosphate | cytosol | 2.3.1.51 | MS_RS02390 | -
rxn05252_c0: FACOAL170(ISO) | ATP + CoA + fa11 => PPi + AMP + fa11coa | cytosol | 6.2.1.3 | MS_RS06215 and MS_RS10295 | -
rxn10309_c0: stearoyl-lipoteichoic acid synthesis (n=24), linked, N-acetylglucosamine substituted | 24 UDP-N-acetylglucosamine + Stearoyllipoteichoic acid (n=24), linked, unsubstituted <=> 24 UDP + Stearoyllipoteichoic acid (n=24), linked, N-acetyl-D-glucosamine | cytosol | 2.7.8.- | MS_RS04235 | -
rxn05249_c0: FACOAL150(ISO) | ATP + CoA + fa3 => PPi + AMP + fa3coa | cytosol | 6.2.1.3 | MS_RS06215 and MS_RS10295 | -
rxn01241_c0: Dihydrolipoamide:NAD+ oxidoreductase | NAD + Dihydrolipoamide <=> NADH + H+ + Lipoamide | cytosol | 1.8.1.4 | MS_RS06110 or MS_RS06110 | -
rxn10315_c0: isohexadecanoyl-lipoteichoic acid synthesis (n=24), linked, N-acetylglucosamine substituted | 24 UDP-N-acetylglucosamine + Isohexadecanoyllipoteichoic acid (n=24), linked, unsubstituted <=> 24 UDP + Isohexadecanoyllipoteichoic acid (n=24), linked, N-acetyl-D-glucosamine | cytosol | 2.7.8.- | MS_RS04235 | -
rxn05414_c0: 6-methyl-3-oxo-heptanoyl-ACP:NADP+ oxidoreductase | NADPH + H+ + 6-methyl-3-oxo-heptanoyl-ACP <=> NADP + 6-methyl-3-hydroxy-heptanoyl-ACP | cytosol | 1.1.1.0 | MS_RS09740 and MS_RS08570 | -
rxn05447_c0: 8-methyl-trans-non-2-enoyl-ACP:NAD+ oxidoreductase (A-specific) | NADH + H+ + 8-methyl-trans-non-2-enoyl-ACP => NAD + 8-methyl-nonanoyl-ACP | cytosol | 1.3.1.0 | MS_RS06675 | -
rxn05740_c0: 1,4-alpha-glucan-branching enzyme | Phosphate + Glycogen <=> Glucose-1-phosphate + glycogen(n-1) | cytosol | - | MS_RS09475 or MS_RS05150 | -
rxn10192_c0: CDP-glycerol:poly(glycerophosphate) glycerophosphotransferase | 45 CDPglycerol + N-Acetyl-beta-D-mannosaminyl-1,4-N-acetyl-D- glucosaminyldiphosphoundecaprenol <=> 45 CMP + 45 H+ + Prenol-45n teichoic acid | cytosol | 2.7.8.12 | MS_RS03040 | -
rxn04133_c0: rxn04133 | H2O + 5-Hydroxyisourate => CO2 + H+ + Allantoin | cytosol | - | - | -
rxn09296_c0: hydrogen peroxide reductase (thioredoxin) | H2O2 + trdrd => 2 H2O + trdox | cytosol | 1.11.1.- | MS_RS07430 | -
rxn10308_c0: myristoyl-lipoteichoic acid synthesis (n=24), linked, N-acetylglucosamine substituted | 24 UDP-N-acetylglucosamine + Myristoyllipoteichoic acid (n=24), linked, unsubstituted <=> 24 UDP + Myristoyllipoteichoic acid (n=24), linked, N-acetyl-D-glucosamine | cytosol | 2.7.8.- | MS_RS04235 | -
rxn06526_c0: protein-dithiol:NADP+ oxidoreductase | NADP + Protein dithiol <=> NADPH + H+ + Protein disulfide | cytosol | 1.8.1.8 | MS_RS05955 | -
rxn00950_c0: Cystathionine L-homocysteine-lyase (deaminating) | H2O + Cystathionine => NH3 + Pyruvate + Homocysteine | cytosol | 4.4.1.8 | MS_RS06920 | -
rxn02185_c0: 2-Acetolactate pyruvate-lyase (carboxylating) | TPP + ALCTT <=> Pyruvate + 2-Hydroxyethyl-ThPP | cytosol | 2.2.1.6 | MS_RS10115 and MS_RS06040 and MS_RS10120 and MS_RS06045 | -
rxn03194_c0: (S)-2-Aceto-2-hydroxybutanoate pyruvate-lyase (carboxylating) | 2-Oxobutyrate + 2-Hydroxyethyl-ThPP <=> TPP + 2-Aceto-2-hydroxybutanoate | cytosol | 2.2.1.6 | MS_RS10115 and MS_RS06040 and MS_RS10120 and MS_RS06045 | -
rxn05464_c0: trans-Octodec-2-enoyl-ACP:NAD+ oxidoreductase (A-specific) | NADH + H+ + trans-Octodec-2-enoyl-ACP => NAD + Octodecanoyl-ACP | cytosol | 1.3.1.0 | MS_RS06675 | -
rxn05426_c0: 12-methyl-3-oxo-tridecanoyl-ACP:NADP+ oxidoreductase | NADPH + H+ + 12-methyl-3-oxo-tridecanoyl-ACP <=> NADP + 12-methyl-3-hydroxy-tridecanoyl-ACP | cytosol | 1.1.1.0 | MS_RS09740 and MS_RS08570 | -
rxn10312_c0: isotetradecanoyl-lipoteichoic acid synthesis (n=24), linked, N-acetylglucosamine substituted | 24 UDP-N-acetylglucosamine + Isotetradecanoyllipoteichoic acid (n=24), linked, unsubstituted <=> 24 UDP + Isotetradecanoyllipoteichoic acid (n=24), linked, N-acetyl-D-glucosamine | cytosol | 2.7.8.- | MS_RS04235 | -
rxn12225_c0: 2-octaprenylphenol hydroxylase | O2 + 2 2-Octaprenylphenol => 2 2-Octaprenyl-6-hydroxyphenol | cytosol | - | - | -
rxn12224_c0: 2-octaprenyl-6-methoxyphenol hydroxylase | O2 + 2-Octaprenyl-6-methoxyphenol => H2O + 2-Octaprenyl-6-methoxy-1,4-benzoquinone | cytosol | - | - | -
rxn13085_c0: Spermidine synthase | S-Adenosyl-L-methionine + Putrescine => CO2 + 5-Methylthioadenosine + Spermidine | cytosol | - | - | -